One subsystem of Achromobacter xylosoxidans JMCD_G1434 (cristalzucsd/Achromobacter_xylosoxidans), a genome-scale metabolic model of Achromobacter xylosoxidans: 33 reactions and 31 genes.
The model file names no subsystems; reactions are grouped by the subsystem or pathway that their identifiers have in BiGG, VMH, KEGG or MetaCyc, so a group may be only a fragment of its pathway.

1. Adenosylmethionine decarboxylase, EC 4.1.1.50
   H+ + S-Adenosyl-L-methionine -> S-Adenosylmethioninamine + CO2  (cytoplasm)
   Genes: fig|222.468.peg.3015

2. Spermidine synthase, EC 2.5.1.16
   S-Adenosylmethioninamine + Putrescine -> H+ + 5-Methylthioadenosine + Spermidine  (cytoplasm)
   Genes: fig|222.468.peg.3022

3. Spermidine acetyltransferase, EC 2.3.1.57
   Acetyl-CoA + Spermidine -> H+ + N1-Acetylspermidine + CoA  (cytoplasm)
   Genes: fig|222.468.peg.192

4. Spermidine acetyltransferase (N8), EC 2.6.1.29, 2.3.1.57
   Acetyl-CoA + Spermidine -> H+ + N8-Acetylspermidine + CoA  (cytoplasm)
   Genes: fig|222.468.peg.192

5. Aminopropylcadaverine synthase, EC 2.5.1.16
   1,5-Diaminopentane + S-Adenosylmethioninamine -> H+ + 5-Methylthioadenosine + N-3-aminopropyl-1,5-diaminopentane  (cytoplasm)
   Genes: fig|222.468.peg.3022

6. Acetylornithine deacetylase, EC 3.5.1.16, 3.5.1.14
   N2-Acetyl-L-ornithine + H2O -> Acetate + Ornithine  (cytoplasm)
   Genes: fig|222.468.peg.5122 or fig|222.468.peg.5714

7. Ornithine carbamoyltransferase, EC 2.1.3.3
   Carbamoyl phosphate + Ornithine <-> L-Citrulline + H+ + Phosphate  (cytoplasm)
   Genes: fig|222.468.peg.7305

8. Argininosuccinate synthase, EC 6.3.4.5
   L-Citrulline + L-Aspartate + ATP -> H+ + N(omega)-(L-Arginino)succinate + Diphosphate + AMP  (cytoplasm)
   Genes: fig|222.468.peg.7297

9. Argininosuccinate lyase, EC 4.3.2.1
   N(omega)-(L-Arginino)succinate <-> L-Arginine + Fumarate  (cytoplasm)
   Genes: fig|222.468.peg.213 or fig|222.468.peg.4067

10. Arginine decarboxylase, EC 4.1.1.19
   H+ + L-Arginine -> Agmatine + CO2  (cytoplasm)
   Genes: fig|222.468.peg.3981

11. Agmatinase, EC 3.5.3.11
   H2O + Agmatine -> Urea + Putrescine  (cytoplasm)
   Genes: fig|222.468.peg.5327

12. Putrescine Transaminase, EC 2.6.1.29, 2.6.1.82
   2-Oxoglutarate + Putrescine -> 4-Aminobutanal + L-Glutamate  (cytoplasm)
   Genes: fig|222.468.peg.7306

13. Aminobutyraldehyde dehydrogenase, EC 1.2.1.19, 1.2.1.3, 1.2.1.-
   4-Aminobutanal + NAD+ + H2O -> 2 H+ + 4-Aminobutanoate + NADH  (cytoplasm)
   Genes: fig|222.468.peg.7392

14. 4-aminobutyrate transaminase, EC 2.6.1.19
   2-Oxoglutarate + 4-Aminobutanoate -> L-Glutamate + Succinic semialdehyde  (cytoplasm)
   Genes: fig|222.468.peg.2604

15. Acetylornithine transaminase, EC 2.6.1.11
   2-Oxoglutarate + N2-Acetyl-L-ornithine <-> N-Acetyl-L-glutamate 5-semialdehyde + L-Glutamate  (cytoplasm)
   Genes: fig|222.468.peg.5075 or fig|222.468.peg.7306

16. N-acetyl-g-glutamyl-phosphate reductase, EC 1.2.1.38
   N-Acetyl-L-glutamate 5-semialdehyde + Phosphate + NADP+ <-> H+ + NADPH + N-Acetyl-L-glutamyl 5-phosphate  (cytoplasm)
   Genes: fig|222.468.peg.5837 or fig|222.468.peg.1039 or fig|222.468.peg.1039

17. Glutamate 5-kinase, EC 2.7.2.11
   ATP + L-Glutamate -> ADP + L-Glutamate 5-phosphate  (cytoplasm)
   Genes: fig|222.468.peg.4450

18. Glutamate-5-semialdehyde dehydrogenase, EC 1.2.1.41
   H+ + NADPH + L-Glutamate 5-phosphate -> Phosphate + NADP+ + L-Glutamate 5-semialdehyde  (cytoplasm)
   Genes: fig|222.468.peg.3087

19. L-glutamate 5-semialdehyde dehydratase (spontaneous)
   L-Glutamate 5-semialdehyde -> H+ + 1-Pyrroline-5-carboxylate + H2O  (cytoplasm)
   Genes: none (spontaneous)

20. 1-pyrroline-5-carboxylate dehydrogenase, EC 1.5.1.12, 1.2.1.88
   NAD+ + 1-Pyrroline-5-carboxylate + 2 H2O -> H+ + L-Glutamate + NADH  (cytoplasm)
   Genes: fig|222.468.peg.2064

21. N-acetylglutamate synthase, EC 2.3.1.1
   Acetyl-CoA + L-Glutamate -> H+ + N-Acetyl-L-glutamate + CoA  (cytoplasm)
   Genes: fig|222.468.peg.7334 or fig|222.468.peg.7334

22. Acetylglutamate kinase, EC 2.7.2.8
   ATP + N-Acetyl-L-glutamate -> ADP + N-Acetyl-L-glutamyl 5-phosphate  (cytoplasm)
   Genes: fig|222.468.peg.4555

23. Pyrroline-5-carboxylate reductase, EC 1.5.1.2
   2 H+ + 1-Pyrroline-5-carboxylate + NADPH -> NADP+ + L-Proline  (cytoplasm)
   Genes: fig|222.468.peg.716 or fig|222.468.peg.4308

24. Proline dehydrogenase (q8)
   Ubiquinone-8 + L-Proline -> H+ + Ubiquinol-8 + 1-Pyrroline-5-carboxylate  (cytoplasm)
   Genes: fig|222.468.peg.2064

25. Succinate-semialdehyde dehydrogenase (NAD), EC 1.2.1.16, 1.2.1.24
   NAD+ + H2O + Succinic semialdehyde -> 2 H+ + Succinate + NADH  (cytoplasm)
   Genes: fig|222.468.peg.2606

26. Succinate-semialdehyde dehydrogenase (NADP), EC 1.2.1.79, 1.2.1.16
   NADP+ + H2O + Succinic semialdehyde -> 2 H+ + Succinate + NADPH  (cytoplasm)
   Genes: fig|222.468.peg.2606

27. Gamma-hydroxybutyrate dehydrogenase (NADH), EC 1.1.1.61
   H+ + NADH + Succinic semialdehyde <-> Gamma-hydroxybutyrate + NAD+  (cytoplasm)
   Genes: fig|222.468.peg.420

28. Ornithine Decarboxylase, EC 4.1.1.17
   H+ + Ornithine -> Putrescine + CO2  (cytoplasm)
   Genes: fig|222.468.peg.3981

29. Succinylornithine transaminase, EC 2.6.1.81
   2-Oxoglutarate + N2-Succinyl-L-ornithine -> N2-Succinyl-L-glutamate 5-semialdehyde + L-Glutamate  (cytoplasm)
   Genes: fig|222.468.peg.5075

30. Succinylglutamic semialdehyde dehydrogenase, EC 1.2.1.71
   N2-Succinyl-L-glutamate 5-semialdehyde + NAD+ + H2O -> 2 H+ + N2-Succinyl-L-glutamate + NADH  (cytoplasm)
   Genes: fig|222.468.peg.5381

31. Carbamoyl-phosphate synthase (glutamine-hydrolysing), EC 6.3.5.5
   2 ATP + L-Glutamine + Bicarbonate + H2O -> 2 H+ + 2 ADP + Phosphate + L-Glutamate + Carbamoyl phosphate  (cytoplasm)
   Genes: fig|222.468.peg.3208 and fig|222.468.peg.3210

32. Arginine decarboxylase, EC 4.1.1.19
   H+ + L-Arginine -> Agmatine + CO2  (periplasm)
   Genes: fig|222.468.peg.3981

33. Aminopeptidase (pro-gly)
   L-Prolinylglycine + H2O -> Glycine + L-Proline  (cytoplasm)
   Genes: fig|222.468.peg.7198 or fig|222.468.peg.6794

Subsystem: Arginine and proline metabolism